Pyrimidine metabolism - Alteromonas sp. RKMC-009
KEGG pathway alr00240
Organism: Alteromonas sp. RKMC-009 (Prokaryotes > Bacteria > other Gammaproteobacteria > Alteromonas)
Derived from the reference map by orthology, which does not show that the pathway is active here.
Class: Metabolism > Nucleotide metabolism

## Pyrimidine deoxyribonucleotide biosynthesis, UDP => dTTP (module M00938, complete in this genome)
Step 1: UDP => dUDP. dUDP + Thioredoxin disulfide + H2O <=> Thioredoxin + UDP (R02018, EC 1.17.4.1). Catalysed by ribonucleoside-diphosphate reductase alpha chain: nrdA (DS731_11430); ribonucleoside-diphosphate reductase beta chain: nrdB (DS731_11435).
Step 2: dUDP <=> dUTP. ATP + dUDP <=> ADP + dUTP (R02331, EC 2.7.4.6). Catalysed by nucleoside-diphosphate kinase: DS731_14655.
Step 3: dUTP => dUMP. dUTP + H2O <=> dUMP + Diphosphate (R02100, EC 3.6.1.23). Catalysed by dUTP diphosphatase: DS731_09995.
Step 4: dUMP => dTMP. dUMP + 5,10-Methylenetetrahydrofolate <=> Dihydrofolate + dTMP (R02101, EC 2.1.1.45). Catalysed by thymidylate synthase: DS731_03465. Alternatively: 5,10-Methylenetetrahydrofolate + dUMP + NADPH + H+ <=> Tetrahydrofolate + dTMP + NADP+ (R06613, EC 2.1.1.148). Catalysed by thymidylate synthase (FAD): DS731_09855.
Step 5: dTMP => dTDP. ATP + dTMP <=> ADP + dTDP (R02094, EC 2.7.4.9). Catalysed by dTMP kinase: DS731_11870.
Step 6: dTDP <=> dTTP. ATP + dTDP <=> ADP + dTTP (R02093, EC 2.7.4.6). Catalysed by nucleoside-diphosphate kinase: DS731_14655.

## Pyrimidine ribonucleotide biosynthesis, UMP => UDP/UTP,CDP/CTP (module M00052, complete in this genome)
Step 1: UMP <=> UDP. ATP + UMP <=> ADP + UDP (R00158, EC 2.7.4.22). Catalysed by uridylate kinase: pyrH (DS731_06120).
Step 2: UDP <=> UTP. ATP + UDP <=> ADP + UTP (R00156, EC 2.7.4.6). Catalysed by nucleoside-diphosphate kinase: DS731_14655.
Step 3: UTP => CTP. ATP + UTP + Ammonia <=> ADP + Orthophosphate + CTP (R00571, EC 6.3.4.2). Catalysed by CTP synthase: DS731_05865. Alternatively: ATP + UTP + L-Glutamine + H2O <=> ADP + Orthophosphate + CTP + L-Glutamate (R00573, EC 6.3.4.2). Catalysed by CTP synthase: DS731_05865.
Step 4: CTP <=> CDP. ATP + CDP <=> ADP + CTP (R00570, EC 2.7.4.6). Catalysed by nucleoside-diphosphate kinase: DS731_14655.

## Deoxyribonucleotide biosynthesis, ADP/GDP/CDP/UDP => dATP/dGTP/dCTP/dUTP (module M00053, complete in this genome)
Step 1: ADP => dADP. dADP + Thioredoxin disulfide + H2O <=> Thioredoxin + ADP (R02017, EC 1.17.4.1). Catalysed by ribonucleoside-diphosphate reductase alpha chain: nrdA; ribonucleoside-diphosphate reductase beta chain: nrdB.
Step 2: dADP => dATP. ATP + dADP <=> ADP + dATP (R01137, EC 2.7.4.6). Catalysed by nucleoside-diphosphate kinase: DS731_14655.
Step 3: New starting compound: GDP => dGDP. dGDP + Thioredoxin disulfide + H2O <=> GDP + Thioredoxin (R02019, EC 1.17.4.1). Catalysed by ribonucleoside-diphosphate reductase alpha chain: nrdA; ribonucleoside-diphosphate reductase beta chain: nrdB.
Step 4: dGDP => dGTP. ATP + dGDP <=> ADP + dGTP (R01857, EC 2.7.4.6). Catalysed by nucleoside-diphosphate kinase: DS731_14655.
Step 5: New starting compound: CDP => dCDP. dCDP + Thioredoxin disulfide + H2O <=> Thioredoxin + CDP (R02024, EC 1.17.4.1). Catalysed by ribonucleoside-diphosphate reductase alpha chain: nrdA; ribonucleoside-diphosphate reductase beta chain: nrdB.
Step 6: dCDP <=> dCTP. ATP + dCDP <=> ADP + dCTP (R02326, EC 2.7.4.6). Catalysed by nucleoside-diphosphate kinase: DS731_14655.
Step 7: New starting compound: UDP => dUDP. Reaction R02018 (nrdA, nrdB), as in step 1 of module M00938.
Step 8: dUDP <=> dUTP. Reaction R02331 (DS731_14655), as in step 2 of module M00938.

## De novo pyrimidine biosynthesis, glutamine (+ PRPP) => UMP (module M00051, partly present)
Step 1: L-Glutamine => Carbamoyl phosphate. 2 ATP + L-Glutamine + HCO3- + H2O <=> 2 ADP + Orthophosphate + L-Glutamate + Carbamoyl phosphate (R00575, EC 6.3.5.5). Catalysed by carbamoyl-phosphate synthase large subunit: carB (DS731_13335); carbamoyl-phosphate synthase small subunit: DS731_13340.
Step 2: Carbamoyl phosphate => N-Carbamoyl-L-aspartate. Carbamoyl phosphate + L-Aspartate <=> Orthophosphate + N-Carbamoyl-L-aspartate (R01397, EC 2.1.3.2). Catalysed by aspartate carbamoyltransferase catalytic subunit: DS731_19040.
Step 3: N-Carbamoyl-L-aspartate <=> (S)-Dihydroorotate. (S)-Dihydroorotate + H2O <=> N-Carbamoyl-L-aspartate (R01993, EC 3.5.2.3). Catalysed by dihydroorotase: pyrC (DS731_18140).
Step 4: (S)-Dihydroorotate <=> Orotate. (S)-Dihydroorotate + Quinone <=> Orotate + Hydroquinone (R01868, EC 1.3.5.2). Catalysed by dihydroorotate dehydrogenase: pyrD (DS731_11000).
Step 5: Orotate + 5-Phospho-alpha-D-ribose 1-diphosphate <=> Orotidine 5'-phosphate. Orotidine 5'-phosphate + Diphosphate <=> Orotate + 5-Phospho-alpha-D-ribose 1-diphosphate (R01870, EC 2.4.2.10). Catalysed by orotate phosphoribosyltransferase: pyrE (DS731_21440).
Step 6: Orotidine 5'-phosphate => UMP. Orotidine 5'-phosphate <=> UMP + CO2 (R00965, EC 4.1.1.23). Catalysed by orotidine-5'-phosphate decarboxylase: pyrF (DS731_11375).

## Further reactions
* Uracil => UMP. UMP + Diphosphate <=> Uracil + 5-Phospho-alpha-D-ribose 1-diphosphate (R00966, EC 2.4.2.9). Catalysed by uracil phosphoribosyltransferase: DS731_15040.
* UMP => Uridine. UMP + H2O <=> Uridine + Orthophosphate (R00963, EC 3.1.3.5). Catalysed by 5'/3'-nucleotidase: surE (DS731_03380).
* Uridine => UMP. ATP + Uridine <=> ADP + UMP (R00964, EC 2.7.1.48). Catalysed by uridine kinase: DS731_17930.
* UMP => Uracil. UMP + H2O <=> Uracil + D-Ribose 5-phosphate (R12955, EC 3.2.2.10). Catalysed by pyrimidine/purine-5'-nucleotide nucleosidase: DS731_06030.
* Uridine => UMP. UTP + Uridine <=> UDP + UMP (R00967). Catalysed by uridine kinase: DS731_17930.
* Uridine => UMP. GTP + Uridine <=> GDP + UMP (R00968, EC 2.7.1.48). Catalysed by uridine kinase: DS731_17930.
* Uridine => UMP. ITP + Uridine <=> IDP + UMP (R00970). Catalysed by uridine kinase: DS731_17930.
* Uridine <=> Uracil. Uridine + Orthophosphate <=> Uracil + alpha-D-Ribose 1-phosphate (R01876, EC 2.4.2.2). Catalysed by purine/pyrimidine-nucleoside phosphorylase: DS731_01760.
* Uridine => UMP. dGTP + Uridine <=> dGDP + UMP (R01880). Catalysed by uridine kinase: DS731_17930.
* Uridine => UMP. dTTP + Uridine <=> dTDP + UMP (R02097). Catalysed by uridine kinase: DS731_17930.
* Uridine => UMP. dCTP + Uridine <=> dCDP + UMP (R02327). Catalysed by uridine kinase: DS731_17930.
* Uridine => UMP. dUTP + Uridine <=> dUDP + UMP (R02332). Catalysed by uridine kinase: DS731_17930.
* dUMP => dUDP. ATP + dUMP <=> ADP + dUDP (R02098, EC 2.7.4.9). Catalysed by dTMP kinase: DS731_11870.
* dUMP => Deoxyuridine. dUMP + H2O <=> Deoxyuridine + Orthophosphate (R02102, EC 3.1.3.5, 3.1.3.89). Catalysed by 5'/3'-nucleotidase: surE; 5'-deoxynucleotidase: DS731_08895, DS731_11805.
* Deoxyuridine => dUMP. ATP + Deoxyuridine <=> ADP + dUMP (R02099, EC 2.7.1.21). Catalysed by thymidine kinase: DS731_14985.
* dTMP => Thymidine. dTMP + H2O <=> Thymidine + Orthophosphate (R01569, EC 3.1.3.5, 3.1.3.89). Catalysed by 5'/3'-nucleotidase: surE; 5'-deoxynucleotidase: DS731_08895, DS731_11805.
* Thymidine => dTMP. ATP + Thymidine <=> ADP + dTMP (R01567, EC 2.7.1.21). Catalysed by thymidine kinase: DS731_14985.
* dTMP => Thymine. dTMP + H2O <=> Thymine + 2-Deoxy-D-ribose 1-phosphate (R12956, EC 3.2.2.10). Catalysed by pyrimidine/purine-5'-nucleotide nucleosidase: DS731_06030.
* Thymidine <=> Thymine + 2-Deoxy-D-ribose 1-phosphate. Thymidine + Orthophosphate <=> Thymine + 2-Deoxy-D-ribose 1-phosphate (R01570, EC 2.4.2.2). Catalysed by purine/pyrimidine-nucleoside phosphorylase: DS731_01760.
* dTTP => dTMP. dTTP + H2O <=> dTMP + Diphosphate (R11323, EC 3.6.1.9, 3.6.1.-). Catalysed by nucleoside triphosphate diphosphatase: DS731_04305; nucleoside triphosphate pyrophosphatase: DS731_19465.
* UTP => UMP. UTP + H2O <=> UMP + Diphosphate (R00662, EC 3.6.1.9, 3.6.1.-). Catalysed by nucleoside triphosphate diphosphatase: DS731_04305; nucleoside triphosphate pyrophosphatase: DS731_19465; UTP pyrophosphatase: DS731_05185.
* CTP => CMP. CTP + H2O <=> CMP + Diphosphate (R00515, EC 3.6.1.9, 3.6.1.-). Catalysed by nucleoside triphosphate diphosphatase: DS731_04305; nucleoside triphosphate pyrophosphatase: DS731_19465.
* CMP => Cytosine. CMP + H2O <=> Cytosine + D-Ribose 5-phosphate (R00510, EC 3.2.2.10). Catalysed by pyrimidine/purine-5'-nucleotide nucleosidase: DS731_06030.
* Cytosine <=> Cytidine. Cytidine + Orthophosphate <=> Cytosine + alpha-D-Ribose 1-phosphate (R02296, EC 2.4.2.2). Catalysed by purine/pyrimidine-nucleoside phosphorylase: DS731_01760.
* Cytidine => CMP. ATP + Cytidine <=> ADP + CMP (R00513, EC 2.7.1.48). Catalysed by uridine kinase: DS731_17930.
* CMP => Cytidine. CMP + H2O <=> Cytidine + Orthophosphate (R00511, EC 3.1.3.5). Catalysed by 5'/3'-nucleotidase: surE.
* Cytidine => CMP. UTP + Cytidine <=> UDP + CMP (R00516). Catalysed by uridine kinase: DS731_17930.
* CMP <=> CDP. ATP + CMP <=> ADP + CDP (R00512, EC 2.7.4.25). Catalysed by CMP/dCMP kinase: DS731_11405.
* dCMP => Deoxycytidine. dCMP + H2O <=> Deoxycytidine + Orthophosphate (R01664, EC 3.1.3.5, 3.1.3.89). Catalysed by 5'/3'-nucleotidase: surE; 5'-deoxynucleotidase: DS731_08895, DS731_11805.
* dCMP <=> dCDP. ATP + dCMP <=> ADP + dCDP (R01665, EC 2.7.4.25). Catalysed by CMP/dCMP kinase: DS731_11405.
* 2'-Deoxy-5-hydroxymethylcytidine-5'-diphosphate => 2'-Deoxy-5-hydroxymethylcytidine-5'-triphosphate. 2'-Deoxy-5-hydroxymethylcytidine-5'-diphosphate + ATP <=> 2'-Deoxy-5-hydroxymethylcytidine-5'-triphosphate + ADP (R00139, EC 2.7.4.6). Catalysed by nucleoside-diphosphate kinase: DS731_14655.
* Deoxycytidine => Deoxyuridine. Deoxycytidine + H2O <=> Deoxyuridine + Ammonia (R02485, EC 3.5.4.5). Catalysed by cytidine deaminase: cdd (DS731_10290).
* dCTP => dUTP. dCTP + H2O <=> dUTP + Ammonia (R02325, EC 3.5.4.13). Catalysed by dCTP deaminase: DS731_13420.
* Cytidine => CMP. GTP + Cytidine <=> GDP + CMP (R00517, EC 2.7.1.48). Catalysed by uridine kinase: DS731_17930.
* Cytidine => CMP. dATP + Cytidine <=> dADP + CMP (R01548). Catalysed by uridine kinase: DS731_17930.
* Cytidine => Uridine. Cytidine + H2O <=> Uridine + Ammonia (R01878, EC 3.5.4.5). Catalysed by cytidine deaminase: cdd.
* Cytidine => CMP. dGTP + Cytidine <=> dGDP + CMP (R02091). Catalysed by uridine kinase: DS731_17930.
* Cytidine => CMP. dCTP + Cytidine <=> dCDP + CMP (R02371). Catalysed by uridine kinase: DS731_17930.
* Cytidine => CMP. dUTP + Cytidine <=> dUDP + CMP (R02372). Catalysed by uridine kinase: DS731_17930.
* 3'-UMP => Uridine. 3'-UMP + H2O <=> Uridine + Orthophosphate (R01877, EC 3.1.3.6). Catalysed by 5'/3'-nucleotidase: surE.
* 3'-CMP => Cytidine. 3'-CMP + H2O <=> Cytidine + Orthophosphate (R02370, EC 3.1.3.6). Catalysed by 5'/3'-nucleotidase: surE.

## Compounds on the reference map, across all species
UDP; DNA; RNA; CMP; CTP; L-Glutamine; UTP; Urea; beta-Alanine; UMP; Uracil; CDP; 5-Phospho-alpha-D-ribose 1-diphosphate; Carbamoyl phosphate; Thymine; Thymidine; 3-Oxopropanoate; dCMP; Orotate; Uridine; (S)-Dihydroorotate; dTDP; dTMP; dUMP; Cytosine; Malonate; 5,6-Dihydrouracil; N-Carbamoyl-L-aspartate; dCTP; dTTP; dUTP; Cytidine; Deoxyuridine; 2-Deoxy-D-ribose 1-phosphate; dCDP; Barbiturate; Deoxycytidine; 3',5'-Cyclic CMP; 3-Hydroxypropanoate; Orotidine 5'-phosphate; Pseudouridine 5'-phosphate; (R)-3-Amino-2-methylpropanoate; dUDP; 3'-UMP; Carbamate; Pseudouridine; Methylmalonate; 2',3'-Cyclic CMP; 2',3'-Cyclic UMP; 5-Methylcytosine; 3-Ureidopropionate; 5-Hydroxymethyldeoxycytidylate; 5-Methylbarbiturate; 3'-CMP; P1,P4-Bis(5'-uridyl) tetraphosphate; 2'-Deoxy-5-hydroxymethylcytidine-5'-diphosphate; 2'-Deoxy-5-hydroxymethylcytidine-5'-triphosphate; 3-Oxo-3-ureidopropanoate; (Z)-3-Ureidoacrylate peracid; (Z)-3-Peroxyaminoacrylate; Aminoacrylate; Ureidoacrylate; 3-Oxo-3-ureidoisobutyrate; (R)-5,6-Dihydrothymine; (R)-3-Ureidoisobutyrate; 3',5'-Cyclic UMP

## Modules complete in this genome
* Pyrimidine ribonucleotide biosynthesis, UMP => UDP/UTP,CDP/CTP (M00052)
* Deoxyribonucleotide biosynthesis, ADP/GDP/CDP/UDP => dATP/dGTP/dCTP/dUTP (M00053)
* Pyrimidine deoxyribonucleotide biosynthesis, UDP => dTTP (M00938)

## Related pathways
* Pentose phosphate pathway; Arginine biosynthesis; Alanine, aspartate and glutamate metabolism; Valine, leucine and isoleucine degradation; beta-Alanine metabolism
